One subsystem of 1776045.0 (lanl/friendlyNets), a genome-scale metabolic model of Clostridium sp. C105KSO13: 14 reactions and 9 genes.
The model file names no subsystems; reactions are grouped by the subsystem or pathway that their identifiers have in BiGG, VMH, KEGG or MetaCyc, so a group may be only a fragment of its pathway.

reaction | equation | compartment | EC | gene rule | PMID
1-Deoxy-D-xylulose-5-phosphate isomeroreductase | 2-C-methyl-D-erythritol4-phosphate + NADP <-> 1-deoxy-D-xylulose5-phosphate + NADPH + H+ | cytosol | 1.1.1.267 | WP_089983371.1 | -
CTP: 2-C-Methyl-D-erythritol 4-phosphate cytidylyltransferase | CTP + 2-C-methyl-D-erythritol4-phosphate -> PPi + 4--cytidine5-diphospho-2-C-methyl-D-erythritol | cytosol | 2.7.7.60 | WP_089984195.1 | -
ATP:4-(Cytidine 5'-diphospho)-2-C-methyl-D-erythritol 2-phosphotransferase | 4--cytidine5-diphospho-2-C-methyl-D-erythritol + ATP -> ADP + H+ + 2-phospho-4--cytidine5-diphospho-2-C-methyl-D-erythritol | cytosol | 2.7.1.148 | WP_089982859.1 | -
2-Phospho-4-(cytidine 5'-diphospho)-2-C-methyl-D-erythritol CMP-lyase (cyclizing) | 2-phospho-4--cytidine5-diphospho-2-C-methyl-D-erythritol <-> 2-C-methyl-D-erythritol2-4-cyclodiphosphate + CMP | cytosol | 4.6.1.12 | WP_089985171.1 | -
(E)-4-hydroxy-3-methylbut-2-en-1-yl-diphosphate:oxidized ferredoxinoxidoreductase (hydrating) | 2 H+ + 2-C-methyl-D-erythritol2-4-cyclodiphosphate + 2 Reducedferredoxin -> H2O + 1-Hydroxy-2-methyl-2-butenyl 4-diphosphate + 2 Oxidizedferredoxin | cytosol | 1.17.7.1 | - | -
1-hydroxy-2-methyl-2-(E)-butenyl 4-diphosphate reductase (dmpp) | 1-Hydroxy-2-methyl-2-butenyl 4-diphosphate + NADH + H+ -> H2O + NAD + DMAPP | cytosol | 1.17.1.2 | WP_089984423.1 | -
Isopentenyl-diphosphate delta3-delta2-isomerase | Isopentenyldiphosphate <-> DMAPP | cytosol | 5.3.3.2 | WP_089982957.1 | -
Dimethylallyl-diphosphate:isopentenyl-diphosphate | Isopentenyldiphosphate + DMAPP -> PPi + H+ + Geranyldiphosphate | cytosol | 2.5.1.1 | - | -
Geranyl-diphosphate:isopentenyl-diphosphate geranyltrans-transferase | Geranyldiphosphate + Isopentenyldiphosphate -> PPi + H+ + Farnesyldiphosphate | cytosol | 2.5.1.10 | WP_089984365.1 | -
(2E,6E)-farnesyl-diphosphate:isopentenyl-diphosphate farnesyltranstransferase (adding 4 isopentenyl units) | 4 Isopentenyldiphosphate + Farnesyldiphosphate -> 4 PPi + 4 H+ + all-trans-Heptaprenyl diphosphate | cytosol | 2.5.1.30 | WP_089984173.1 or WP_089984177.1 | -
isopentenyl-diphosphate:NAD(P)+ oxidoreductase | NADPH + H+ + 1-Hydroxy-2-methyl-2-butenyl 4-diphosphate -> H2O + NADP + Isopentenyldiphosphate | cytosol | 1.17.1.2 | WP_089984423.1 | -
(2E,6E)-farnesyl-diphosphate:isopentenyl-diphosphate cistransferase (adding 8 isopentenyl units) | 7 Isopentenyldiphosphate + trans,trans,cis-Geranylgeranyl diphosphate -> 7 PPi + 7 H+ + Bactoprenyl diphosphate | cytosol | 2.5.1.31 | - | -
S-Adenosyl-L-methionine:protein-C-terminal-S-farnesyl-L-cysteine O-methyltransferase | Protein C-terminal S-farnesyl-L-cysteine methyl ester + S-Adenosyl-homocysteine -> Protein C-terminal S-farnesyl-L-cysteine + S-Adenosyl-L-methionine | cytosol | 2.1.1.100 | - | -
prenylcycteine methylesterase | H+ + Methanol + Protein C-terminal S-farnesyl-L-cysteine -> H2O + Protein C-terminal S-farnesyl-L-cysteine methyl ester | cytosol | 3.1.1.- | - | -

Subsystem: Terpenoid backbone biosynthesis